MetaCyc:1,4-dihydroxy-2-naphthoate biosynthesis II (plants) in Arabidopsis thaliana
Subsystem of Model Exported from COBRA Toolbox (emilpaulitz/PCM), a genome-scale metabolic model of Arabidopsis thaliana. It holds 6 reactions and 5 genes.

reaction | equation | compartment | EC | gene rule | PMID
4-(2-carboxyphenyl)-4-oxobutanoyl-CoA dehydratase (cyclizing) | 2-Succinylbenzoyl-CoA -> H2O, water + 1,4-Dihydroxy-2-naphthoyl-CoA | chloroplast | 4.1.3.36 | GRMZM2G060156_T01.CDS or GRMZM2G060156_T02.CDS | -
1,4-dihydroxy-2-naphthoyl-CoA hydrolase | H2O, water + 1,4-Dihydroxy-2-naphthoyl-CoA <-> Coenzyme A + 4 H+, proton + 1,4-Dihydroxy-2-naphthoate | chloroplast | 3.1.2.28 | unknown gene | -
chorismate hydroxymutase | 2 H+, proton + Chorismate <-> Isochorismate | chloroplast | 5.4.4.2 | ICS2 or EDS16 | -
2-succinyl-5-enolpyruvyl-6-hydroxy-3-cyclohexene-1-carboxylate synthase | alpha-Ketoglutarate, 2-Oxoglutarate + 2 H+, proton + Isochorismate -> CO2, carbon dioxide + 2-Succinyl-5-enolpyruvyl-6-hydroxy-3-cyclohexene-1-carboxylate | chloroplast | 2.2.1.9 | At1g68890/At1g68900 | -
2-succinyl-6-hydroxy-2,4-cyclohexadiene-1-carboxylate synthase | 2-Succinyl-5-enolpyruvyl-6-hydroxy-3-cyclohexene-1-carboxylate -> Pyruvate + H+, proton + (1R,6R)-6-Hydroxy-2-succinylcyclohexa-2,4-diene-1-carboxylate | chloroplast | 4.2.99.20 | At1g68890/At1g68900 | -
(1R,6R)-6-hydroxy-2-succinylcyclohexa-2,4-diene-1-carboxylate hydrolyase (2-succinylbenzoate-forming) | (1R,6R)-6-Hydroxy-2-succinylcyclohexa-2,4-diene-1-carboxylate -> H2O, water + 2-Succinylbenzoate | chloroplast | 4.2.1.113 | At1g68890/At1g68900 | -